Glutamate metabolism in Campylobacter jejuni subsp jejuni xy259
Subsystem of AGORA2 Campylobacter jejuni subsp jejuni xy259, a genome-scale metabolic model of Campylobacter jejuni subsp jejuni xy259, version 2.01. It holds 9 reactions and 13 genes.

- D-Glutamate ⇌ 5-Oxo-D-proline + H2O in the cytosol. D-Glutamate hydro-lyase (cyclizing), encoded by CJMHH1_RS06650.
- D-Glutamate ⇌ L-glutamate in the cytosol. glutamate racemase (EC 5.1.1.3), encoded by (CJMHH1_RS00370 or WP_002851499.1) or (WP_002851173.1 or CJMHH1_RS09215).
- 2-Oxoglutarate + L-alanine ⇌ L-glutamate + Pyruvate in the cytosol. L-Alanine Transaminase (EC 2.6.1.2), no gene assigned.
- ATP + L-glutamate + H+ ⇌ ADP + L-Glutamyl 1-phosphate in the cytosol. ATP:L-glutamate 1-phosphotransferase, encoded by WP_002855324.1 or CJMHH1_RS08035.
- ATP + L-glutamate + Ammonium → ADP + L-glutamine + H+ + phosphate in the cytosol. Glutamine Synthetase (EC 6.3.1.2), encoded by CJMHH1_RS04840.
- 2 L-glutamate + NADP+ ⇌ 2-Oxoglutarate + L-glutamine + H+ + NADPH in the cytosol. L-Glutamate:NADP+ oxidoreductase (transaminating) (EC 1.4.1.13), encoded by CJMHH1_RS05205 and CJMHH1_RS05195.
- L-glutamate + H+ → 4-Aminobutanoate + CO2 in the cytosol. Glutamate Decarboxylase (EC 4.1.1.15), encoded by WP_010891885.1 or CJMHH1_RS07325.
- 1-Pyrroline-5-carboxylate + 2 H2O + NAD+ → L-glutamate + H+ + NADH in the cytosol. 1-pyrroline-5-carboxylate dehydrogenase (EC 1.5.1.12), encoded by CJMHH1_RS09080.
- L-Glutamate 5-semialdehyde + H2O + NAD+ → L-glutamate + 2 H+ + NADH in the cytosol. 1-pyrroline-5-carboxylate dehydrogenase (EC 1.5.1.12), encoded by CJMHH1_RS09080.